One subsystem of AGORA2 Streptococcus agalactiae GB00548, a genome-scale metabolic model of Streptococcus agalactiae GB00548, version 2.01: 70 reactions and 49 genes.

- 2,3-cyclic UMP(1-) + H2O -> 3-UMP(2-) + H+ in the cytosol. 2,3-Cyclic UMP 3-nucleotidohydrolase (EC 3.1.4.16), encoded by SAG0327_RS113315 or WP_000033934.1.
- 2,3-Cyclic CMP + H2O -> 3-cmp + H+ in the cytosol. 2,3-Cyclic CMP 3-nucleotidohydrolase (EC 3.1.4.16), encoded by WP_000033934.1 or SAG0327_RS113315.
- 2,3-Cyclic AMP + H2O -> 3-AMP(2-) + H+ in the cytosol. 2,3-Cyclic AMP 3-nucleotidohydrolase (EC 3.1.4.16), encoded by SAG0327_RS113315 or WP_000033934.1.
- 2,3-Cyclic GMP + H2O -> 3-GMP + H+ in the cytosol. 2,3-Cyclic GMP 3-nucleotidohydrolase (EC 3.1.4.16), encoded by SAG0327_RS113315 or WP_000033934.1.
- AMP + ATP <-> 2 ADP in the cytosol. Adenylate Kinase (EC 2.7.4.3), encoded by 1154918.3.760_17.peg.
- AMP + GTP <-> ADP + GDP in the cytosol. Adentylate Kinase (GTP) (EC 2.7.4.10, 2.7.4.4), encoded by 1154918.3.760_17.peg.
- ATP -> 3,5-cyclic AMP(1-) + Diphosphate in the cytosol. Adenylate Cyclase (EC 4.6.1.1), encoded by (SAG0327_RS111000 or WP_000149079.1) or (WP_000149079.1 or SAG0327_RS111000).
- ADPribose + H2O -> AMP + 2 H+ + alpha-D-Ribose 5-phosphate in the cytosol. ADPribose Diphosphatase (EC 3.6.1.13), encoded by SAG0327_RS114980 or QOR44_RS07540 [WP_000344991.1].
- H2O + adenosine 3,5-bismonophosphate(4-) -> AMP + phosphate in the cytosol. 3, 5-Bisphosphate Nucleotidase (EC 3.1.3.7, 3.1.3.97), no gene assigned.
- ATP + Cytidine -> ADP + CMP + H+ in the cytosol. ATPcytidine 5-Phosphotransferase (EC 2.7.1.213, 2.7.1.48), encoded by SAG0327_RS112295 or WP_001227821.1.
- Cytidine + GTP -> CMP + GDP + H+ in the cytosol. cytidine kinase (GTP) (EC 2.7.1.213, 2.7.1.48), encoded by SAG0327_RS112295 or WP_001227821.1.
- ATP + CMP <-> ADP + CDP in the cytosol. Cytidylate Kinase (CMP) (EC 2.7.4.14, 2.7.4.25), encoded by SAG0327_RS115665 or WP_001084715.1.
- AMP + CTP <-> ADP + CDP in the cytosol. adenylate kinase (CTP), encoded by 1154918.3.760_17.peg.
- ATP + CDP <-> ADP + CTP in the cytosol. Nucleoside-Diphosphate Kinase (ATP:CDP) (EC 2.7.4.6), encoded by SAG0327_RS111950 or ndk [WP_000438313.1].
- CTP + Reduced thioredoxin -> dCTP + H2O + Oxidized thioredoxin in the cytosol. ribonucleoside-triphosphate reductase (CTP) (EC 1.17.4.2), encoded by SAG0327_RS117570.
- AMP + dCTP <-> ADP + dCDP in the cytosol. adenylate kinase (dCTP), encoded by 1154918.3.760_17.peg.
- ATP + dCMP <-> ADP + dCDP in the cytosol. Cytidylate Kinase (dCMP) (EC 2.7.4.13, 2.7.4.14, 2.7.4.25), encoded by WP_001084715.1 or SAG0327_RS115665.
- ATP + dCDP <-> ADP + dCTP in the cytosol. Nucleoside-Diphosphate Kinase (ATP:dCDP) (EC 2.7.4.6), encoded by SAG0327_RS111950 or ndk [WP_000438313.1].
- CDP + Reduced thioredoxin -> dCDP + H2O + Oxidized thioredoxin in the cytosol. Ribonucleoside-Diphosphate Reductase (CDP) (EC 1.17.4.1), encoded by (SAG0327_RS117850 or SAG0327_RS113310) and (SAG0327_RS112330 or SAG0327_RS117855) and (SAG0327_RS112335 or SAG0327_RS117845).
- ATP + Deoxyuridine -> ADP + dUMP + H+ in the cytosol. Deoxyuridine Kinase (ATP:Deoxyuridine) (EC 2.7.1.145, 2.7.1.21), encoded by WP_000068110.1 or SAG0327_RS111250.
- dUMP + 5,10-Methylenetetrahydrofolate -> 7,8-Dihydrofolate + dTMP in the cytosol. Thymidylate Synthase (EC 2.1.1.45), encoded by 1154918.3.223_20.peg.
- ATP + dTMP -> ADP + dTDP in the cytosol. DTMP Kinase (EC 2.7.4.12, 2.7.4.13, 2.7.4.9), encoded by SAG0327_RS114825 or WP_000715592.1.
- AMP + dTTP <-> ADP + dTDP in the cytosol. adenylate kinase (dTTP), encoded by 1154918.3.760_17.peg.
- ATP + dTDP <-> ADP + dTTP in the cytosol. Nucleoside-Diphosphate Kinase (ATP:dTDP) (EC 2.7.4.6), encoded by SAG0327_RS111950 or ndk [WP_000438313.1].
- ATP + dUMP <-> ADP + dUDP in the cytosol. ATP:dUMP Phosphotransferase (EC 3.2.1.18), encoded by SAG0327_RS116845 or gmk [WP_000003861.1].
- AMP + dUTP <-> ADP + dUDP in the cytosol. adenylate kinase (dUTP), encoded by 1154918.3.760_17.peg.
- ATP + dUDP <-> ADP + dUTP in the cytosol. Nucleoside-Diphosphate Kinase (ATP:dUDP) (EC 2.7.4.6), encoded by SAG0327_RS111950 or ndk [WP_000438313.1].
- Deoxyuridine + phosphate <-> 2-Deoxy-D-ribose 1-phosphate + uracil in the cytosol. Deoxyuridine Phosphorylase (EC 2.4.2.1, 2.4.2.2, 2.4.2.3, 2.4.2.4), encoded by (SAG0327_RS110585 or SAG0327_RS110575) or (WP_000173383.1 or deoD [WP_000022113.1]).
- ATP + GDP <-> ADP + GTP in the cytosol. Nucleoside-Diphosphate Kinase (ATP:GDP) (EC 2.7.4.6), encoded by SAG0327_RS111950 or ndk [WP_000438313.1].
- ATP + dIDP <-> ADP + dITP(4-) in the cytosol. Nucleoside-Diphosphate Kinase (ATP:DIDP) (EC 2.7.4.6), encoded by ndk [WP_000438313.1].
- ATP + UDP <-> ADP + UTP in the cytosol. Nucleoside-Diphosphate Kinase (ATP:UDP) (EC 2.7.4.6), encoded by 1154918.3.1715_16.peg.
- ATP + Ammonium + UTP -> ADP + CTP + 2 H+ + phosphate in the cytosol. CTP Synthase (NH3) (EC 6.3.4.2), encoded by SAG0327_RS116165 or (SAG0327_RS116075 or WP_000514045.1).
- Cytidine + UTP -> CMP + H+ + UDP in the cytosol. UTPcytidine 5-phosphotransferase (EC 2.7.1.48), encoded by SAG0327_RS112295 or WP_001227821.1.
- Reduced thioredoxin + UTP -> dUTP + H2O + Oxidized thioredoxin in the cytosol. ribonucleoside-triphosphate reductase (UTP) (EC 1.17.4.2), encoded by SAG0327_RS117570.
- AMP + UTP <-> ADP + UDP in the cytosol. Uridine triphosphate:AMP phosphotransferase (EC 2.7.4.10), encoded by 1154918.3.760_17.peg.
- ATP + Nucleoside phosphate <-> ADP + Nucleoside diphosphate in the cytosol. ATP:nucleoside-phosphate phosphotransferase, encoded by gmk [WP_000003861.1] or SAG0327_RS116845.
- AMP + H2O -> Adenosine + phosphate in the cytosol. 5-Nucleotidase (AMP) (EC 3.1.3.5), encoded by SAG0327_RS115930.
- Adenosine + ATP -> ADP + AMP + H+ in the cytosol. Adenosine Kinase (EC 2.7.1.20, 2.7.1.74), encoded by WP_000930248.1 or SAG0327_RS115180.
- Adenosine + phosphate <-> Adenine + alpha-D-Ribose 1-phosphate in the cytosol. Purine-Nucleoside Phosphorylase (Adenosine) (EC 2.4.2.1), encoded by (SAG0327_RS110575 or SAG0327_RS110585) or (deoD [WP_000022113.1] or WP_000173383.1).
- phosphate + xanthosine <-> alpha-D-Ribose 1-phosphate + Xanthine in the cytosol. Purine-Nucleoside Phosphorylase (Xanthosine) (EC 2.4.2.-, 2.4.2.1), encoded by (SAG0327_RS110585 or SAG0327_RS110575) or (deoD [WP_000022113.1] or WP_000173383.1).
- ADP + Reduced thioredoxin -> dADP + H2O + Oxidized thioredoxin in the cytosol. Ribonucleoside-Diphosphate Reductase (ADP) (EC 1.17.4.1), encoded by (SAG0327_RS112330 or SAG0327_RS117855) and (SAG0327_RS117850 or SAG0327_RS113310) and (SAG0327_RS112335 or SAG0327_RS117845).
- AMP + dATP <-> ADP + dADP in the cytosol. adenylate kinase (dATP), encoded by 1154918.3.760_17.peg.
- dATP + GMP <-> dADP + GDP in the cytosol. guanylate kinase (GMPdATP) (EC 2.7.4.8), encoded by SAG0327_RS116845 or gmk [WP_000003861.1].
- ATP + dADP <-> ADP + dATP in the cytosol. Nucleoside-Diphosphate Kinase (ATP:dADP) (EC 2.7.4.6), encoded by SAG0327_RS111950 or ndk [WP_000438313.1].
- ATP + dAMP(2-) <-> ADP + dADP in the cytosol. ATP:AMP Phosphotransferase Ec:2.7.4.11, encoded by SAG0327_RS116685 or WP_001050420.1.
- GDP + Reduced thioredoxin -> dGDP + H2O + Oxidized thioredoxin in the cytosol. Ribonucleoside-Diphosphate Reductase (GDP) (EC 1.17.4.1), encoded by (SAG0327_RS117845 or SAG0327_RS112335) and (SAG0327_RS117850 or SAG0327_RS113310) and (SAG0327_RS117855 or SAG0327_RS112330).
- AMP + dGTP <-> ADP + dGDP in the cytosol. adenylate kinase (dGTP), encoded by 1154918.3.760_17.peg.
- ATP + dGMP <-> ADP + dGDP in the cytosol. Deoxyguanylate Kinase (dGMP:ATP) (EC 2.7.4.12, 2.7.4.13, 2.7.4.8), encoded by (gmk [WP_000003861.1] or SAG0327_RS116845) or (gmk [WP_000003861.1] or SAG0327_RS116845).
- ATP + dGDP <-> ADP + dGTP in the cytosol. Nucleoside-Diphosphate Kinase (ATP:dGDP) (EC 2.7.4.6), encoded by SAG0327_RS111950 or ndk [WP_000438313.1].
- dGTP + H2O -> Deoxyguanosine + triphosphate(5-) in the cytosol. Nucleoside triphosphate tripolyhydrolase (EC 3.1.5.1), encoded by SAG0327_RS118715.
- ATP + Deoxyguanosine -> ADP + dGMP + H+ in the cytosol. ATP:Deoxyguanosine 5-Phosphotransferase (EC 2.7.1.113), encoded by ((SAG0327_RS113620 or QOR44_RS08895 [WP_000909522.1]) and SAG0327_RS113620) or SAG0327_RS113620.
- dGMP + H2O -> Deoxyguanosine + phosphate in the cytosol. 5-Nucleotidase (dGMP) (EC 3.1.3.5, 3.1.3.89), encoded by SAG0327_RS115930.
- AMP + triphosphate(5-) <-> ADP + Diphosphate in the cytosol. adenylate kinase (Inorganic triphosphate) (EC 2.7.4.3), encoded by SAG0327_RS116685 or WP_001050420.1.
- Reduced thioredoxin + UDP -> dUDP + H2O + Oxidized thioredoxin in the cytosol. Ribonucleoside-Diphosphate Reductase (UDP) (EC 1.17.4.1), encoded by (SAG0327_RS117850 or SAG0327_RS113310) and (SAG0327_RS117855 or SAG0327_RS112330) and (SAG0327_RS117845 or SAG0327_RS112335).
- ATP + Reduced thioredoxin -> dATP + H2O + Oxidized thioredoxin in the cytosol. ribonucleoside-triphosphate reductase (ATP) (EC 1.17.4.2), encoded by SAG0327_RS117570.
- GTP + Reduced thioredoxin -> dGTP + H2O + Oxidized thioredoxin in the cytosol. ribonucleoside-triphosphate reductase (GTP) (EC 1.17.4.2), encoded by SAG0327_RS117570.
- ATP + Thymidine -> ADP + dTMP + H+ in the cytosol. Thymidine Kinase (ATP:Thymidine) (EC 2.7.1.145, 2.7.1.21), encoded by SAG0327_RS111250 or WP_000068110.1.
- ATP + UMP <-> ADP + UDP in the cytosol. UMP Kinase (EC 2.7.4.14, 2.7.4.22, 2.7.4.4), encoded by (SAG0327_RS116685 or WP_001050420.1) or (gmk [WP_000003861.1] or SAG0327_RS116845).
- L-aspartate + GTP + IMP -> N6-(1,2-Dicarboxyethyl)-AMP + GDP + 2 H+ + phosphate in the cytosol. Adenylosuccinate Synthase (EC 6.3.4.4), encoded by 1154918.3.1355.peg.
- Cytidine + ITP(3-) -> CMP + H+ + IDP(3-) in the cytosol. ITPcytidine 5-phosphotransferase (EC 2.7.4.14), encoded by SAG0327_RS115665 or WP_001084715.1.
- ATP + IDP(3-) <-> ADP + ITP(3-) in the cytosol. Nucleoside-Diphosphate Kinase (ATP:IDP) (EC 2.7.4.6), encoded by SAG0327_RS111950 or ndk [WP_000438313.1].
- 2-deoxyadenosine + H2O + H+ -> Deoxyinosine + Ammonium in the cytosol. Deoxyadenosine Deaminase (EC 3.5.4.4), encoded by SAG0327_RS118840 or WP_000189639.1.
- ATP + 2-deoxyadenosine -> ADP + dAMP(2-) + H+ in the cytosol. Deoxyadenosine Kinase (EC 2.7.1.145, 2.7.1.74, 2.7.1.76), encoded by (QOR44_RS08895 [WP_000909522.1] or SAG0327_RS113620) and SAG0327_RS113620.
- dAMP(2-) + H2O -> 2-deoxyadenosine + phosphate in the cytosol. 5-Nucleotidase (dAMP) (EC 3.1.3.5, 3.1.3.89), encoded by SAG0327_RS115930.
- ATP + GMP <-> ADP + GDP in the cytosol. Guanylate Kinase (GMP:ATP) (EC 2.7.4.8), encoded by (gmk [WP_000003861.1] or SAG0327_RS116845) or (SAG0327_RS116845 or gmk [WP_000003861.1]).
- GMP + 2 H+ + NADPH -> IMP + NADP+ + Ammonium in the cytosol. GMP Reductase (EC 1.7.1.7), encoded by 1154918.3.1910.peg.
- H2O + IMP + NAD+ -> H+ + NADH + Xanthosine 5-phosphate in the cytosol. IMP Dehydrogenase (EC 1.1.1.205), encoded by 1154918.3.1753_19.peg.
- ATP + L-glutamine + H2O + Xanthosine 5-phosphate -> AMP + L-glutamate + GMP + 2 H+ + Diphosphate in the cytosol. GMP Synthase (EC 6.3.5.2), encoded by 1154918.3.657_17.peg.
- GMP + H2O -> Guanosine + phosphate in the cytosol. 5-Nucleotidase (GMP) (EC 3.1.3.5), encoded by SAG0327_RS115930.
- H2O + Xanthosine 5-phosphate -> phosphate + xanthosine in the cytosol. 5-Nucleotidase (XMP) (EC 3.1.3.5), encoded by SAG0327_RS115930.

Genes: SAG0327_RS113315, WP_000033934.1, 1154918.3.760_17.peg, SAG0327_RS116685, WP_001050420.1, SAG0327_RS111000, WP_000149079.1, WP_000930248.1, SAG0327_RS115180, SAG0327_RS114980, QOR44_RS07540, 1154918.3.1355.peg, SAG0327_RS116165, SAG0327_RS116075, WP_000514045.1, SAG0327_RS112295, WP_001227821.1, SAG0327_RS115665, WP_001084715.1, SAG0327_RS118840, WP_000189639.1, QOR44_RS08895, SAG0327_RS113620, gmk, SAG0327_RS116845, SAG0327_RS114825, WP_000715592.1, WP_000068110.1, SAG0327_RS111250, SAG0327_RS110585, SAG0327_RS110575, WP_000173383.1, deoD, 1154918.3.1910.peg, 1154918.3.657_17.peg, 1154918.3.1753_19.peg, SAG0327_RS111950, ndk, 1154918.3.1715_16.peg, SAG0327_RS115930, SAG0327_RS118715, SAG0327_RS112330, SAG0327_RS117855, SAG0327_RS117850, SAG0327_RS113310, SAG0327_RS112335, SAG0327_RS117845, SAG0327_RS117570, 1154918.3.223_20.peg

Subsystem: Nucleotide interconversion